5-aminoimidazole ribonucleotide biosynthesis I in Faecalibacterium taiwanense
Subsystem of faecalibacterium_taiwanense (brovolia/bacmodel), a genome-scale metabolic model of Faecalibacterium taiwanense. It holds 3 reactions and 3 genes.

reaction | equation | compartment | EC | gene rule | PMID
rxn00790_c0: 5-phosphoribosylamine:diphosphate phospho-alpha-D-ribosyltransferase (glutamate-amidating) | H2O + L-Glutamine + PRPP -> PPi + H+ + L-Glutamate + 5-Phosphoribosylamine | cytosol | 2.4.2.14 | scaffold1_size448814_182 | -
rxn02895_c0: 5-Phospho-D-ribosylamine:glycine ligase (ADP-forming) | ATP + Glycine + 5-Phosphoribosylamine -> Phosphate + H+ + ADP + GAR | cytosol | 6.3.4.13 | scaffold1_size448814_187 | -
rxn02937_c0: 2-(Formamido)-N1-(5-phosphoribosyl)acetamidine cyclo-ligase (ADP-forming) | ATP + 5'-Phosphoribosylformylglycinamidine -> Phosphate + H+ + ADP + AIR | cytosol | 6.3.3.1 | scaffold1_size448814_183 | -